One subsystem of NP_bin_53_pep (JianfengLiu1/Biohydrogen_GEMs_iMeta), a genome-scale metabolic model of an organism or community that the file does not name: 7 reactions and 6 genes.
The model file names no subsystems; reactions are grouped by the subsystem or pathway that their identifiers have in BiGG, VMH, KEGG or MetaCyc, so a group may be only a fragment of its pathway.

reaction | equation | compartment | EC | gene rule | PMID
Acetyl CoA C acyltransferase  decanoyl CoA | Acetyl-CoA + Decanoyl CoA <-> 3-Oxododecanoyl-CoA + CoA | cytosol | 2.3.1.16 | - | -
Acetyl CoA C acyltransferase  dodecanoyl CoA | Acetyl-CoA + Dodecanoyl CoA n C120CoA <-> 3-Oxotetradecanoyl-CoA + CoA | cytosol | - | - | -
Acyl CoA dehydrogenase  decanoyl CoA | Decanoyl CoA + NAD+ <-> Trans-Dec-2-enoyl-CoA + H+ + NADH | cytosol | 1.3.99.3 | NP_bin_53_GM000389 | -
Acyl CoA dehydrogenase  dodecanoyl CoA | Dodecanoyl CoA n C120CoA + NAD+ <-> H+ + NADH + Trans Dodec 2 enoyl CoA | cytosol | - | NP_bin_53_GM000389 | -
3 hydroxyacyl CoA dehydratase  3 hydroxydodecanoyl CoA | (S)-3-Hydroxydodecanoyl-CoA <-> H2O + Trans Dodec 2 enoyl CoA | cytosol | 4.2.1.17, 4.2.1.74 | NP_bin_53_GM000941 | -
Acyl-CoA dehydrogenase (hexadecanoyl-CoA) | NAD+ + Palmitoyl-CoA (n-C16:0CoA) <-> H+ + Trans-Hexadec-2-enoyl-CoA + NADH | cytosol | - | NP_bin_53_GM000389 | -
B-ketoacyl synthetase (n-C14:0) | Acetyl-CoA + 17 H+ + 6 Malonyl CoA + 12 NADPH -> 6 CO2 + 7 CoA + 5 H2O + 12 NADP+ + Tetradecanoate (n-C14:0) | cytosol | 2.3.1.41 | (NP_bin_53_GM001032 and NP_bin_53_GM001697 and NP_bin_53_GM001929) or (NP_bin_53_GM000643 and NP_bin_53_GM001032 and NP_bin_53_GM001697 and NP_bin_53_GM001929) | -

Subsystem: Lipids